1362_or_mb1_mdr_rdr_dp_mb2_lib_bz_fix (JorgeAEP/JorgeEspejel_MasterThesis): Aromatic Compound degradation
Organism: an organism or community that the file does not name
9 reactions and 2 genes.
The model file names no subsystems; reactions are grouped by the subsystem or pathway that their identifiers have in BiGG, VMH, KEGG or MetaCyc, so a group may be only a fragment of its pathway.

1. Benzoate CoA ligase (BCOALIG), EC 6.2.1.25
   ATP + Benzoate + CoA + 4 H+ -> AMP + Benzoyl-CoA + Diphosphate  (cytosol)

2. Benzoylsuccinyl-CoA thiolase (BSCT)
   CoA + 4 H+ + O-Succinylbenzoyl-CoA <-> Benzoyl-CoA + Succinyl-CoA  (cytosol)

3. Succinyl:benzoate CoA transferase (SUCBZT1)
   Benzoate + 4 H+ + Succinyl-CoA <-> Benzoyl-CoA + Succinate  (cytosol)
   Genes: EBJKAJ_00579

4. Benzylsuccinate CoA-transferase (BZSCT), EC 2.8.3.15
   Benzylsuccinate + Succinyl-CoA <-> Benzylsuccinyl-CoA + Succinate  (cytosol)

5. Benzylsuccinyl-CoA dehydrogenase (BZSCD)
   FAD + Benzylsuccinyl-CoA <-> FADH2 + E-Phenylitaconyl-CoA  (cytosol)

6. Phenylitaconyl-CoA hydratase (PICH), EC 4.2.1.-
   H2O + E-Phenylitaconyl-CoA <-> (Hydroxymethylphenyl)succinyl-CoA  (cytosol)

7. 2-[hydroxy(phenyl)methyl]-succinyl-CoA dehydrogenase (HMPSCD)
   (Hydroxymethylphenyl)succinyl-CoA + NAD+ <-> H+ + NADH + O-Succinylbenzoyl-CoA  (cytosol)
   Genes: EBJKAJ_01756

8. Benzylsuccinate synthase (BZSS), EC 4.1.99.11
   Fumarate + Toluene <-> Benzylsuccinate  (cytosol)

9. 4-hydroxybenzaldehyde dehydrogenase (VNDH_2), EC 1.2.1.28, 1.2.1.64
   4-Hydroxybenzaldehyde + H2O + NAD+ <-> 4-Hydroxybenzoate + 2 H+ + NADH  (cytosol)